Pathway: Degradation of aromatic compounds - Sulfolobus acidocaldarius SUSAZ
KEGG pathway sacs01220
Organism: Sulfolobus acidocaldarius SUSAZ (Prokaryotes > Archaea > Thermoproteota > Sulfolobus)
Genes are placed on KEGG's reference pathway by orthology. The organism may not use every step.
Class: Pathway map

[Reactions]
2-Carboxy-2,5-dihydro-5-oxofuran-2-acetate => 2-Oxo-2,3-dihydrofuran-5-acetate. 2-Carboxy-2,5-dihydro-5-oxofuran-2-acetate <=> 2-Oxo-2,3-dihydrofuran-5-acetate + CO2 (R03470, EC 4.1.1.44). Catalysed by 4-carboxymuconolactone decarboxylase: SUSAZ_08695.
Phenol => 4-Hydroxybenzoate. 4-Hydroxybenzoate <=> Phenol + CO2 (R01238, EC 4.1.1.61). Catalysed by flavin prenyltransferase: SUSAZ_03890.
4-Hydroxyphenylacetate => 3,4-Dihydroxyphenylacetate. 4-Hydroxyphenylacetate + Oxygen + NADH + H+ <=> 3,4-Dihydroxyphenylacetate + NAD+ + H2O (R02698, EC 1.14.14.9). Catalysed by 4-hydroxyphenylacetate 3-monooxygenase: SUSAZ_10780.
2-Chloromaleylacetate => 2-Maleylacetate. 2-Chloromaleylacetate + NADH <=> 2-Maleylacetate + NAD+ + Cl- (R05355, EC 1.3.1.32). Catalysed by maleylacetate reductase: SUSAZ_05060.
1-Hydroxymethylnaphthalene => 1-Naphthaldehyde. 1-Hydroxymethylnaphthalene + NAD+ <=> 1-Naphthaldehyde + NADH + H+ (R06917, EC 1.1.1.1). Catalysed by alcohol dehydrogenase, propanol-preferring: SUSAZ_09320, SUSAZ_10425.
(2-Naphthyl)methanol => 2-Naphthaldehyde. (2-Naphthyl)methanol + NAD+ <=> 2-Naphthaldehyde + NADH + H+ (R06927, EC 1.1.1.1). Catalysed by alcohol dehydrogenase, propanol-preferring: SUSAZ_09320, SUSAZ_10425.
2-Bromomaleylacetate => 2-Maleylacetate. 2-Bromomaleylacetate + NADH + H+ <=> 2-Maleylacetate + NAD+ + Bromide (R07781, EC 1.3.1.32). Catalysed by maleylacetate reductase: SUSAZ_05060.
